Genome-scale model of Yarrowia lipolytica W29 (yhong075-sketch/iyali26_gem), a genome-scale metabolic model of Yarrowia lipolytica: subsystems with one or two reactions

Maintenance
- H2O [cytoplasm] + ATP [cytoplasm] + H+_p+1 [cytoplasm] → phosphate [cytoplasm] + ADP [cytoplasm] + H+_p+1 [extracellular]. ATPase, cytosolic (EC 3.6.1.5, 7.1.2.1), encoded by YALI1_B28659g [YALI1B28659g].

Diphtamide biosynthesis
- S-adenosyl-L-methionine + 2-(3-amino-3-carboxypropyl)-L-histidine → S-adenosyl-L-homocysteine + 2-[3-carboxy-3-(methylammonio)propyl]-L-histidine in the cytoplasm. diphthine synthase (EC 2.1.1.98, 2.1.1.314), encoded by COBRAProtein286 [YALI1F22908g].

C5-branched dibasic acid metabolism
- ATP + coenzyme A + itaconate ⇌ phosphate + ADP + itaconyl-CoA in the mitochondria. itaconate-CoA ligase (ADP-forming) (EC 6.2.1.5), encoded by YALI1_D05873g [YALI1D05873g] and COBRAProtein458 [YALI1E28575g].

Cysteine and methionine metabolism, one carbon pool by folate
- 5-methyltetrahydrofolate + L-homocysteine → L-methionine + THF in the cytoplasm. methionine synthase (EC 2.1.1.13), encoded by COBRAProtein64 [YALI1E15659g].

Carbon metabolism
- sedoheptulose 1,7-bisphosphate ⇌ D-erythrose 4-phosphate + dihydroxyacetone phosphate + 2 H+_p+1 in the cytoplasm. sedoheptulose 1,7-bisphosphate D-glyceraldehyde-3-phosphate-lyase (EC 4.1.2.13, 4.1.2.-), encoded by COBRAProtein267 [YALI1E30886g].

Taurine and hypotaurine metabolism
- 2-oxoglutarate + oxygen + taurine + H+_p+1 → carbon dioxide + succinate + sulphite + aminoacetaldehyde in the cytoplasm. taurine dioxygenase (EC 1.14.11.17), encoded by YALI1_F30034g [YALI1F30034g].

Polyprenyl biosynthesis
- 4 isopentenyl diphosphate + pentaprenyl diphosphate → 4 diphosphate + nonaprenyl diphosphate in the mitochondria. all-trans-nonaprenyl-diphosphate synthase (four-IPP lump) (EC 2.5.1.-, 2.5.1.85), encoded by COBRAProtein644 [YALI1C26017g].

ATPase
- 2 H+_p+1 [cytoplasm] + H2O [cytoplasm] + ATP [cytoplasm] → phosphate [cytoplasm] + ADP [cytoplasm] + 2 H+_p+1 [Golgi apparatus]. V-ATPase, Golgi, encoded by (COBRAProtein664 [YALI1A11258g] and COBRAProtein668 [YALI1E14125g] and YALI1_D00581g [YALI1D00581g] and COBRAProtein666 [YALI1E10492g] and COBRAProtein663 [YALI1A09766g] and YALI1_F20965g [YALI1F20965g] and COBRAProtein669 [YALI0E16192g] and YALI1_F31854g [YALI1F31854g] and YALI1_F21690g [YALI1F21690g] and YALI1_E37063g [YALI1E37063g] and YALI1_E32332g [YALI1E32332g] and COBRAProtein667 [YALI1E12482g]) or (YALI1_F38820g [YALI1F38820g] and YALI1_F13017g [YALI1F13017g]).
- 2 H+_p+1 [cytoplasm] + H2O [cytoplasm] + ATP [cytoplasm] → phosphate [cytoplasm] + ADP [cytoplasm] + 2 H+_p+1 [vacuole]. V-ATPase, vacuole, encoded by (COBRAProtein664 [YALI1A11258g] and COBRAProtein668 [YALI1E14125g] and YALI1_D00581g [YALI1D00581g] and COBRAProtein666 [YALI1E10492g] and COBRAProtein663 [YALI1A09766g] and YALI1_F20965g [YALI1F20965g] and COBRAProtein669 [YALI0E16192g] and YALI1_F31854g [YALI1F31854g] and YALI1_F21690g [YALI1F21690g] and YALI1_E37063g [YALI1E37063g] and YALI1_E32332g [YALI1E32332g] and COBRAProtein667 [YALI1E12482g]) or (YALI1_F38820g [YALI1F38820g] and YALI1_F13017g [YALI1F13017g]). Closed in the default model.

Fatty acid desaturation
- palmitoyl-CoA + oxygen + NADH → palmitoleoyl-CoA + 2 H2O + NAD in the endosomal membrane. palmitoyl-CoA desaturase (n-C16:0CoA - n-C16:1CoA), ER membrane (EC 1.14.19.1), encoded by YALI1_C07638g [YALI1C07638g].
- stearoyl-CoA + oxygen + NADH → oleoyl-CoA + 2 H2O + NAD in the endosomal membrane. stearoyl-CoA desaturase (n-C18:0CoA - n-C18:1CoA), ER membrane (EC 1.14.19.1), encoded by YALI1_C07638g [YALI1C07638g].

Transport, ER membrane to nucleus
- 1-phosphatidyl-1D-myo-inositol [endosomal membrane] ⇌ 1-phosphatidyl-1D-myo-inositol [nucleus]. 1-phosphatidyl-1D-myo-inositol transport, ER membrane-nucleus, no gene assigned.

Carbohydrate metabolism
- H2O + Salicin-6-phosphate + 2 H+_p+1 → D-glucose 6-phosphate + Salicyl alcohol in the cytoplasm. Salicin 6-phosphate glucohydrolase (EC 3.2.1.86), no gene assigned.

Transport, vacuolar
- L-histidine [cytoplasm] → L-histidine [vacuole]. L-histidine transport, encoded by YALI1_F35690g [YALI1F35690g] or YALI1_D29523g [YALI1D29523g] or YALI1_E21478g [YALI1E21478g].
- L-lysine [cytoplasm] → L-lysine [vacuole]. L-lysine transport, encoded by YALI1_F35690g [YALI1F35690g] or YALI1_D29523g [YALI1D29523g] or YALI1_E21478g [YALI1E21478g].

Transport, Endoplasmic reticulum
- UDP-N-acetyl-D-glucosamine [endoplasmic reticulum] ⇌ UDP-N-acetyl-D-glucosamine [cytoplasm]. UDP-N-acetyl-alpha-D-glucosamine transport, no gene assigned.

Transport, Extracellular
- iron_Fe [extracellular] → iron_Fe [cytoplasm]. iron (II) transport, encoded by YALI1_F07747g [YALI1F07747g].
- Decanedioate [cytoplasm] → Decanedioate [extracellular]. Decanedioate extracellular transport, no gene assigned.

Nitrogen Metabolism
- 2 H2O + Indole 3 acetonitrile → ammonium + indole-3-acetate in the cytoplasm. nitrilase (EC 3.5.5.1), encoded by YALI1_B09367g [YALI1B09367g] or YALI1_F36733g [YALI1F36733g].

Other Amino Acid Metabolism
- 2 H2O + alpha_Aminopropiononitrile → ammonium + L-alanine in the cytoplasm. nitrilase (EC 3.5.5.1), encoded by YALI1_B09367g [YALI1B09367g] or YALI1_F36733g [YALI1F36733g].
- 2 H2O + gamma Amino gamma cyanobutanoate → ammonium + L-glutamate in the cytoplasm. nitrilase (EC 3.5.5.1), encoded by YALI1_B09367g [YALI1B09367g] or YALI1_F36733g [YALI1F36733g].

Tyrosine Tryptophan and Phenylalanine Metabolism
- H2O + 2 → ammonium + Phenylacetic_acid in the cytoplasm. amidase (EC 3.5.1.4, 3.5.1.11), encoded by COBRAProtein165 [YALI1E14619g].
- H2O + Indole 3 acetamide → ammonium + indole-3-acetate in the cytoplasm. amidase (EC 3.5.1.4, 3.5.1.11), encoded by COBRAProtein165 [YALI1E14619g].

Transport, Peroxisomal
- Dodecanedioate [cytoplasm] → Dodecanedioate [extracellular]. Dodecanedioate peroxisomal transport, no gene assigned.
- Hexadecanedioate [cytoplasm] → Hexadecanedioate [extracellular]. Hexadecanedioate peroxisomal transport, no gene assigned.

Pyruvate Metabolism
- coenzyme A + ATP + Acetate + H+_p+1 → acetyl-CoA + AMP + diphosphate in the peroxisome. acetyl CoA synthetase (EC 6.2.1.1), encoded by YALI1_F08845g [YALI1F08845g].

D-Limonene synthase
- geranyl diphosphate → D-Limonene in the cytoplasm. D-Limonene synthase, no gene assigned.

Transport
- D-Limonene [cytoplasm] ⇌ D-Limonene [extracellular]. D-Limonene transport, no gene assigned.
- 3-dehydroshikimate [cytoplasm] ⇌ 3-dehydroshikimate [extracellular] + H+_p+1 [cytoplasm]. 3-dehydroshikimate transport, no gene assigned.